model_updatedBiggDatabase (BioSystemsUM/bit-analysis): Reactions with no subsystem (part 5 of 5)
Organism: an organism or community that the file does not name
793 reactions and 308 genes.

624. h2o p+murein4p4p p→ala D p+murein4p3p p, EC 3.4.17.13
   h2o p H2O H2O + murein4p4p p Two linked disacharide tetrapeptide murein units (uncrosslinked, middle of chain) -> ala D p D-Alanine + murein4p3p p Two linked disacharide tetrapeptide and tripeptide murein units (uncrosslinked, middle of chain)  (periplasm)

625. h2o p+murein4p3p p→ala D p+murein3p3p p, EC 3.4.17.13
   murein4p3p p Two linked disacharide tetrapeptide and tripeptide murein units (uncrosslinked, middle of chain) + h2o p H2O H2O -> ala D p D-Alanine + murein3p3p p Two linked disacharide tripeptide murein units (uncrosslinked, middle of chain)  (periplasm)

626. man1p c⇌man6p c, EC 5.4.2.8
   man1p c D-Mannose 1-phosphate <-> man6p c D-Mannose 6-phosphate  (cytosol)
   Genes: WP_011226155 or WP_011681046

627. h2o c+man6p c→man c+pi c
   man6p c D-Mannose 6-phosphate + h2o c H2O H2O -> man c D-Mannose + pi c Phosphate  (cytosol)
   Genes: WP_014621799 or WP_011680842 or WP_011226081

628. atp c+man c→adp c+h c+man6p c, EC 2.7.1.1, 2.7.1.7
   man c D-Mannose + atp c ATP C10H12N5O13P3 -> adp c ADP C10H12N5O10P2 + h c H+ + man6p c D-Mannose 6-phosphate  (cytosol)

629. atp c+gal c→adp c+gal1p c+h c, EC 2.7.1.6
   gal c D-Galactose + atp c ATP C10H12N5O13P3 -> adp c ADP C10H12N5O10P2 + h c H+ + gal1p c Alpha-D-Galactose 1-phosphate  (cytosol)
   Genes: WP_014621783

630. h2o c+dkdi c→h c+d5kg c
   dkdi c D-2,3-Diketo 4-deoxy-epi-inositol + h2o c H2O H2O -> h c H+ + d5kg c 2-Deoxy-5-keto-D-gluconic acid  (cytosol)

631. dhor S c+q8 c→orot c+q8h2 c
   dhor S c (S)-Dihydroorotate + q8 c Ubiquinone-8 -> q8h2 c Ubiquinol-8 + orot c Orotate C5H3N2O4  (cytosol)
   Genes: WP_014608411

632. h2o c+mi1p D c→inost c+pi c, EC 3.1.3.25
   h2o c H2O H2O + mi1p D c 1D-myo-Inositol 1-phosphate -> pi c Phosphate + inost c Myo-Inositol  (cytosol)
   Genes: WP_011681130

633. atp c+f1p c→adp c+fdp c+h c, EC 2.7.1.56
   f1p c D-Fructose 1-phosphate + atp c ATP C10H12N5O13P3 -> adp c ADP C10H12N5O10P2 + h c H+ + fdp c D-Fructose 1,6-bisphosphate  (cytosol)
   Genes: WP_014608013

634. LalaDgluMdapDala p+h2o p→LalaDgluMdap p+ala D p
   LalaDgluMdapDala p L-alanine-D-glutamate-meso-2,6-diaminoheptanedioate-D-alanine + h2o p H2O H2O -> ala D p D-Alanine + LalaDgluMdap p L-alanine-D-glutamate-meso-2,6-diaminoheptanedioate  (periplasm)

635. 2.0fe3hox c+fmnh2 c→2.0fe2 c+2.0fe3hox un c+fmn c+2.0h c
   fmnh2 c Reduced FMN + 2 fe3hox c Fe(III)hydroxamate -> 2 h c H+ + fmn c FMN C17H19N4O9P + 2 fe2 c Fe2+ mitochondria + 2 fe3hox un c Fe(III)hydoxamate, unloaded  (cytosol)

636. d5kgp c→dhap c+msa c, EC 4.1.2.29
   d5kgp c 2-Deoxy-5-keto-D-gluconic acid 6-phosphate -> dhap c Dihydroxyacetone phosphate + msa c Malonate semialdehyde  (cytosol)

637. atp c+trnaval c+val L c→amp c+ppi c+valtrna c, EC 6.1.1.9
   trnaval c TRNA(Val) + val L c L-Valine + atp c ATP C10H12N5O13P3 -> amp c AMP C10H12N5O7P + valtrna c L-Valyl-tRNA(Val) + ppi c Diphosphate  (cytosol)
   Genes: WP_014621236

638. h2o p+murein5px4p p→ala D p+murein4px4p p, EC 3.4.16.4
   murein5px4p p Two disacharide linked murein units, pentapeptide crosslinked tetrapeptide (A2pm->D-ala) (middle of chain) + h2o p H2O H2O -> ala D p D-Alanine + murein4px4p p Two disacharide linked murein units, tetrapeptide corsslinked tetrapeptide (A2pm->D-ala) (middle of chain)  (periplasm)
   Genes: WP_014621034

639. h2o c+raffin c→fru c+melib c, EC 3.2.1.26
   raffin c Raffinose C18H32O16 + h2o c H2O H2O -> fru c D-Fructose + melib c Melibiose C12H22O11  (cytosol)
   Genes: WP_011681618

640. gdpmann c→gdpddman c+h2o c, EC 4.2.1.47
   gdpmann c GDP-D-mannose -> gdpddman c GDP-4-dehydro-6-deoxy-D-mannose + h2o c H2O H2O  (cytosol)
   Genes: WP_011681394 or WP_002947383

641. glcur1p p+h2o p→glcur p+pi p
   glcur1p p D-Glucuronate 1-phosphate + h2o p H2O H2O -> glcur p D-Glucuronate + pi p Phosphate  (periplasm)

642. 4ahmmp c+atp c→4ampm c+adp c+h c, EC 2.7.1.49
   4ahmmp c 4-Amino-5-hydroxymethyl-2-methylpyrimidine + atp c ATP C10H12N5O13P3 -> adp c ADP C10H12N5O10P2 + h c H+ + 4ampm c 4-Amino-2-methyl-5-phosphomethylpyrimidine  (cytosol)
   Genes: WP_014621077

643. 4ampm c+atp c→2mahmp c+adp c, EC 2.7.4.7
   4ampm c 4-Amino-2-methyl-5-phosphomethylpyrimidine + atp c ATP C10H12N5O13P3 -> adp c ADP C10H12N5O10P2 + 2mahmp c 2-Methyl-4-amino-5-hydroxymethylpyrimidine diphosphate  (cytosol)
   Genes: WP_014621077

644. 2mahmp c+h2o c→4ampm c+h c+pi c
   2mahmp c 2-Methyl-4-amino-5-hydroxymethylpyrimidine diphosphate + h2o c H2O H2O -> pi c Phosphate + h c H+ + 4ampm c 4-Amino-2-methyl-5-phosphomethylpyrimidine  (cytosol)
   Genes: WP_014621799 or WP_014621798 or WP_011680842 or WP_011226081 or WP_011680752

645. h2o c+2mb2coa c→3hmbcoa c, EC 4.2.1.17
   h2o c H2O H2O + 2mb2coa c Trans-2-Methylbut-2-enoyl-CoA -> 3hmbcoa c (S)-3-Hydroxy-2-methylbutyryl-CoA  (cytosol)
   Genes: WP_002949770

646. gtp c+fldrd c→dgtp c+h2o c+fldox c
   fldrd c Flavodoxin (reduced) - obsolete + gtp c GTP C10H12N5O14P3 -> dgtp c DGTP C10H12N5O13P3 + fldox c Flavodoxin (oxidized) - obsolete + h2o c H2O H2O  (cytosol)

647. h2o e+madg e→glc D e+meoh e, EC 3.2.1.21
   madg e Alpha Methyl D glucoside C7H14O6 + h2o e H2O H2O -> meoh e Methanol + glc D e D-Glucose  (extracellular space)
   Genes: WP_167316235

648. acgam1p p+h2o p→acgam p+pi p, EC 3.1.3.10
   h2o p H2O H2O + acgam1p p N-Acetyl-D-glucosamine 1-phosphate -> acgam p N-Acetyl-D-glucosamine + pi p Phosphate  (periplasm)

649. acgal1p p+h2o p→acgal p+pi p, EC 3.1.3.10
   h2o p H2O H2O + acgal1p p N-Acetyl-D-galactosamine 1-phosphate -> acgal p N-Acetyl-D-galactosamine + pi p Phosphate  (periplasm)

650. 2.0fecrm c+rbflvrd c→2.0fe2 c+2.0fecrm un c+2.0h c+ribflv c
   rbflvrd c Reduced riboflavin + 2 fecrm c Ferrichrome -> 2 h c H+ + 2 fecrm un c Ferrichrome minus Fe(III) + ribflv c Riboflavin C17H20N4O6 + 2 fe2 c Fe2+ mitochondria  (cytosol)

651. atp c+ribflv c→adp c+fmn c+h c, EC 2.7.1.26
   ribflv c Riboflavin C17H20N4O6 + atp c ATP C10H12N5O13P3 -> adp c ADP C10H12N5O10P2 + h c H+ + fmn c FMN C17H19N4O9P  (cytosol)
   Genes: WP_011681127

652. h2o c+o2 c+sarcs c→fald c+gly c+h2o2 c, EC 1.5.3.1
   sarcs c Sarcosine C3H7NO2 + h2o c H2O H2O + o2 c O2 O2 -> h2o2 c Hydrogen peroxide + gly c Glycine + fald c Formaldehyde  (cytosol)
   Genes: WP_014621719

653. adn c+atp c→adp c+amp c+h c, EC 2.7.1.20, 2.7.1.74
   adn c Adenosine + atp c ATP C10H12N5O13P3 -> amp c AMP C10H12N5O7P + adp c ADP C10H12N5O10P2 + h c H+  (cytosol)
   Genes: WP_002952136

654. pg160 c+prolpp c→2agpg160 c+glyceryl prolpp c
   prolpp c Braun prolipoprotein + pg160 c Phosphatidylglycerol (dihexadecanoyl, n-C16:0) -> glyceryl prolpp c Glyceryl Braun prolipoprotein + 2agpg160 c 2-Acyl-sn-glycero-3-phosphoglycerol (n-C16:0)  (cytosol)
   Genes: WP_002952714

655. pg160 c+glyceryl prolpp c→2agpg160 c+diglyceride prolpp c
   glyceryl prolpp c Glyceryl Braun prolipoprotein + pg160 c Phosphatidylglycerol (dihexadecanoyl, n-C16:0) -> diglyceride prolpp c Diglyceride Braun prolipoprotein + 2agpg160 c 2-Acyl-sn-glycero-3-phosphoglycerol (n-C16:0)  (cytosol)

656. pe160 c+glyceryl prolpp c→2agpe160 c+diglyceride prolpp c
   pe160 c Phosphatidylethanolamine (dihexadecanoyl, n-C16:0) + glyceryl prolpp c Glyceryl Braun prolipoprotein -> diglyceride prolpp c Diglyceride Braun prolipoprotein + 2agpe160 c 2-Acyl-sn-glycero-3-phosphoethanolamine (n-C16:0)  (cytosol)

657. asn L p+h2o p→asp L p+nh4 p, EC 3.5.1.38, 3.5.1.1, 3.5.5.4
   h2o p H2O H2O + asn L p L-Asparagine -> asp L p L-Aspartate + nh4 p Ammonium  (periplasm)
   Genes: WP_041829159

658. amp c+atp c⇌2.0adp c, EC 2.7.4.3
   amp c AMP C10H12N5O7P + atp c ATP C10H12N5O13P3 <-> 2 adp c ADP C10H12N5O10P2  (cytosol)
   Genes: WP_002952136

659. 3c2hmp c⇌2ippm c+h2o c, EC 4.2.1.33
   3c2hmp c 3-Carboxy-2-hydroxy-4-methylpentanoate <-> 2ippm c 2-Isopropylmaleate + h2o c H2O H2O  (cytosol)
   Genes: WP_011226115 and WP_011681245

660. 3hbycoa c⇌b2coa c+h2o c, EC 4.2.1.150, 4.2.1.17, 4.2.1.55
   3hbycoa c S 3 Hydroxybutyryl CoA C25H38N7O18P3S <-> b2coa c Crotonoyl-CoA + h2o c H2O H2O  (cytosol)
   Genes: WP_002949770

661. 5d4dglcr c→pyr c+2h3opp c, EC 4.1.2.20
   5d4dglcr c 5 Dehydro 4 deoxy D glucarate C6H6O7 -> 2h3opp c 2 Hydroxy 3 oxopropanoate C3H3O4 + pyr c Pyruvate  (cytosol)

662. 3hhdcoa c⇌h2o c+hdd2coa c, EC 4.2.1.17, 4.2.1.74
   3hhdcoa c (S)-3-Hydroxyhexadecanoyl-CoA <-> h2o c H2O H2O + hdd2coa c Trans-Hexadec-2-enoyl-CoA  (cytosol)
   Genes: WP_002949770

663. cytd c+gtp c→cmp c+gdp c+h c, EC 2.7.1.48, 2.7.1.213
   cytd c Cytidine + gtp c GTP C10H12N5O14P3 -> gdp c GDP C10H12N5O11P2 + h c H+ + cmp c CMP C9H12N3O8P  (cytosol)
   Genes: WP_002946476

664. h2o p+murein5p5p p→alaala p+murein5p3p p, EC 3.4.17.13
   murein5p5p p Two linked disacharide pentapeptide murein units (uncrosslinked, middle of chain) + h2o p H2O H2O -> murein5p3p p Two linked disacharide pentapeptide and tripeptide murein units (uncrosslinked, middle of chain) + alaala p D-Alanyl-D-alanine  (periplasm)

665. h2o p+murein5p3p p→ala D p+murein4p3p p, EC 3.4.16.4
   murein5p3p p Two linked disacharide pentapeptide and tripeptide murein units (uncrosslinked, middle of chain) + h2o p H2O H2O -> ala D p D-Alanine + murein4p3p p Two linked disacharide tetrapeptide and tripeptide murein units (uncrosslinked, middle of chain)  (periplasm)
   Genes: WP_014621034

666. 23dhmp c→3mop c+h2o c, EC 4.2.1.9
   23dhmp c (R)-2,3-Dihydroxy-3-methylpentanoate -> 3mop c (S)-3-Methyl-2-oxopentanoate + h2o c H2O H2O  (cytosol)
   Genes: WP_011226435

667. h2o c+pdx5p c→pi c+pydxn c, EC 3.1.3.74
   pdx5p c Pyridoxine 5'-phosphate + h2o c H2O H2O -> pi c Phosphate + pydxn c Pyridoxine  (cytosol)
   Genes: WP_014621799 or WP_014621798 or WP_011680842 or WP_011680752

668. fe3dhbzs c→23dhbzs c+fe3 c
   fe3dhbzs c Ferric 2,3-dihydroxybenzoylserine -> fe3 c Iron (Fe3+) + 23dhbzs c 2,3-dihydroxybenzoylserine  (cytosol)

669. 23dhbzs c+h2o c→23dhb c+ser L c
   23dhbzs c 2,3-dihydroxybenzoylserine + h2o c H2O H2O -> 23dhb c 2,3-Dihydroxybenzoate + ser L c L-Serine  (cytosol)

670. atp c+ser L c+trnasecys c→amp c+ppi c+sertrna sec c, EC 6.1.1.11
   ser L c L-Serine + trnasecys c TRNA(SeCys) + atp c ATP C10H12N5O13P3 -> amp c AMP C10H12N5O7P + ppi c Diphosphate + sertrna sec c L-Seryl-tRNA(Sec)  (cytosol)
   Genes: WP_011680748

671. atp c+ser L c+trnaser c→amp c+ppi c+sertrna c, EC 6.1.1.11
   trnaser c TRNA(Ser) + ser L c L-Serine + atp c ATP C10H12N5O13P3 -> amp c AMP C10H12N5O7P + sertrna c L-Seryl-tRNA(Ser) + ppi c Diphosphate  (cytosol)
   Genes: WP_011680748

672. tartr D c→h2o c+oaa c, EC 4.2.1.81
   tartr D c D-tartrate -> oaa c Oxaloacetate + h2o c H2O H2O  (cytosol)
   Genes: WP_014621463

673. atp c+tag1p D c→adp c+h c+tagdp D c
   tag1p D c D-Tagatose-1-phosphate + atp c ATP C10H12N5O13P3 -> adp c ADP C10H12N5O10P2 + h c H+ + tagdp D c D-Tagatose 1,6-biphosphate  (cytosol)
   Genes: WP_014608013

674. h2o e+cellb e→2.0glc D e, EC 3.2.1.74, 3.2.1.21
   cellb e Cellobiose + h2o e H2O H2O -> 2 glc D e D-Glucose  (extracellular space)
   Genes: WP_167316235

675. atp c+ptth c→adp c+h c+pan4p c, EC 2.7.1.33, 2.7.1.34
   ptth c Pantetheine + atp c ATP C10H12N5O13P3 -> adp c ADP C10H12N5O10P2 + pan4p c Pantetheine 4'-phosphate + h c H+  (cytosol)
   Genes: WP_002950487

676. acgam c+atp c→acgam6p c+adp c+h c, EC 2.7.1.59
   acgam c N-Acetyl-D-glucosamine + atp c ATP C10H12N5O13P3 -> adp c ADP C10H12N5O10P2 + h c H+ + acgam6p c N-Acetyl-D-glucosamine 6-phosphate  (cytosol)
   Genes: WP_011225772

677. atp c+trnatyr c+tyr L c→amp c+ppi c+tyrtrna c, EC 6.1.1.1
   trnatyr c TRNA(Tyr) + tyr L c L-Tyrosine + atp c ATP C10H12N5O13P3 -> amp c AMP C10H12N5O7P + tyrtrna c L-Tyrosyl-tRNA(Tyr) + ppi c Diphosphate  (cytosol)
   Genes: WP_014608749

678. Lcyst c→co2 c+taur c, EC 4.1.1.15, 4.1.1.29
   Lcyst c L-Cysteate -> co2 c CO2 CO2 + taur c Taurine C2H7NO3S  (cytosol)

679. h2o p+udcpdp p→h p+pi p+udcpp p
   udcpdp p Undecaprenyl diphosphate + h2o p H2O H2O -> h p H+ + udcpp p Undecaprenyl phosphate + pi p Phosphate  (periplasm)
   Genes: WP_014621086

680. dhpmp c+h2o c→dhnpt c+pi c
   h2o c H2O H2O + dhpmp c Dihydroneopterin monophosphate -> pi c Phosphate + dhnpt c Dihydroneopterin  (cytosol)

681. dhnpt c⇌dhmpt c
   dhnpt c Dihydroneopterin <-> dhmpt c Dihydromonapterin  (cytosol)
   Genes: WP_002953384

682. dhnpt c⇌gcald c+2ahhmp c
   dhnpt c Dihydroneopterin <-> 2ahhmp c 2 Amino 4 hydroxy 6 hydroxymethyl 7 8 dihydropteridine C7H9N5O2 + gcald c Glycolaldehyde  (cytosol)
   Genes: WP_002953384

683. atp c+2ahhmp c→amp c+h c+2ahhmd c
   2ahhmp c 2 Amino 4 hydroxy 6 hydroxymethyl 7 8 dihydropteridine C7H9N5O2 + atp c ATP C10H12N5O13P3 -> amp c AMP C10H12N5O7P + h c H+ + 2ahhmd c 2 Amino 4 hydroxy 6 hydroxymethyl 7 8 dihydropteridine diphosphate C7H8N5O8P2  (cytosol)
   Genes: WP_011681480

684. 4abz c+2ahhmd c→dhpt c+ppi c, EC 2.5.1.15
   4abz c 4-Aminobenzoate + 2ahhmd c 2 Amino 4 hydroxy 6 hydroxymethyl 7 8 dihydropteridine diphosphate C7H8N5O8P2 -> dhpt c Dihydropteroate + ppi c Diphosphate  (cytosol)
   Genes: WP_002953386

685. dhnpt c→6hmhpt c+gcald c, EC 4.1.2.25
   dhnpt c Dihydroneopterin -> gcald c Glycolaldehyde + 6hmhpt c 6-hydroxymethyl dihydropterin  (cytosol)
   Genes: WP_002953384

686. 6hmhpt c+atp c→6hmhptpp c+amp c+h c, EC 2.7.6.3
   6hmhpt c 6-hydroxymethyl dihydropterin + atp c ATP C10H12N5O13P3 -> 6hmhptpp c 6-hydroxymethyl-dihydropterin pyrophosphate + amp c AMP C10H12N5O7P + h c H+  (cytosol)
   Genes: WP_011681480

687. 4abz c+6hmhptpp c→dhpt c+ppi c, EC 2.5.1.15
   6hmhptpp c 6-hydroxymethyl-dihydropterin pyrophosphate + 4abz c 4-Aminobenzoate -> dhpt c Dihydropteroate + ppi c Diphosphate  (cytosol)
   Genes: WP_002953386

688. gtp c+h2o c→ahdt c+for c+h c, EC 3.5.4.16
   h2o c H2O H2O + gtp c GTP C10H12N5O14P3 -> for c Formate + h c H+ + ahdt c 2-Amino-4-hydroxy-6-(erythro-1,2,3-trihydroxypropyl)dihydropteridine triphosphate  (cytosol)
   Genes: WP_014621853

689. ahdt c+h2o c→acald c+cph4 c+h c+pppi c, EC 4.1.2.50
   ahdt c 2-Amino-4-hydroxy-6-(erythro-1,2,3-trihydroxypropyl)dihydropteridine triphosphate + h2o c H2O H2O -> acald c Acetaldehyde + h c H+ + cph4 c 6-carboxy-5,6,7,8-tetrahydropterin + pppi c Inorganic triphosphate  (cytosol)
   Genes: WP_014621463

690. atp c+h2o c→adp c+h c+pi c, EC 3.6.3.50, 3.6.3.51, 3.6.3.53, 3.6.3.54, 3.6.3.52, 3.6.1.15, 3.6.3.9, 3.6.3.8, 3.6.3.6, 3.6.3.7, 3.6.3.1, 3.6.3.5, 3.6.3.3, 3.6.3.4, 3.6.3.2, 3.6.3.10, 3.6.3.11, 3.6.3.12, 3.6.3.14, 3.6.3.15, 3.6.3.16, 3.6.3.17, 3.6.3.18, 3.6.3.19, 3.6.4.8, 3.6.4.7, 3.6.4.6, 3.6.4.5, 3.6.4.9, 3.6.3.20, 3.6.4.4, 3.6.3.21, 3.6.4.3, 3.6.3.22, 3.6.4.2, 3.6.4.1, 3.6.3.23, 3.6.3.24, 3.6.3.25, 3.6.3.26, 3.6.3.27, 3.6.3.28, 3.6.3.29, 3.6.3.31, 3.6.3.30, 3.6.3.32, 3.6.3.34, 3.6.3.33, 3.6.3.35, 3.6.3.36, 3.6.3.37, 3.6.3.38, 3.6.3.39, 3.6.1.8, 3.6.1.3, 3.6.3.40, 3.6.3.41, 3.6.4.10, 3.6.3.42, 3.6.3.43, 3.6.4.11, 3.6.1.5, 3.6.3.44, 3.6.4.12, 3.6.4.13, 3.6.3.46, 3.6.3.47, 3.6.3.48, 3.6.3.49
   atp c ATP C10H12N5O13P3 + h2o c H2O H2O -> pi c Phosphate + adp c ADP C10H12N5O10P2 + h c H+  (cytosol)

691. sucr c⇌pala c, EC 5.4.99.11
   sucr_c_Sucrose C12H22O11 <-> pala c Palatinose C12H22O11  (cytosol)

692. 2.0arbtn fe3 c+rbflvrd c→2.0arbtn c+2.0fe2 c+2.0h c+ribflv c
   rbflvrd c Reduced riboflavin + 2 arbtn fe3 c Aerobactin -> 2 h c H+ + ribflv c Riboflavin C17H20N4O6 + 2 arbtn c Aerobactin minus Fe3 + 2 fe2 c Fe2+ mitochondria  (cytosol)

693. atp c+gdp c⇌adp c+gtp c, EC 2.7.4.6
   gdp c GDP C10H12N5O11P2 + atp c ATP C10H12N5O13P3 <-> adp c ADP C10H12N5O10P2 + gtp c GTP C10H12N5O14P3  (cytosol)
   Genes: WP_002952136 or WP_002947909

694. atp c+ile L c+trnaile c→amp c+iletrna c+ppi c, EC 6.1.1.5
   ile L c L-Isoleucine + trnaile c TRNA(Ile) + atp c ATP C10H12N5O13P3 -> amp c AMP C10H12N5O7P + iletrna c L-Isoleucyl-tRNA(Ile) + ppi c Diphosphate  (cytosol)
   Genes: WP_014621423

695. 5aprbu c+h2o c→4r5au c+pi c, EC 3.1.3.104
   5aprbu c 5-Amino-6-(5'-phosphoribitylamino)uracil + h2o c H2O H2O -> pi c Phosphate + 4r5au c 4-(1-D-Ribitylamino)-5-aminouracil  (cytosol)

696. 2.0h2o c+o2 c+urate c→alltn c+co2 c+h2o2 c, EC 1.7.3.3
   urate c Urate C5H4N4O3 + 2 h2o c H2O H2O + o2 c O2 O2 -> h2o2 c Hydrogen peroxide + co2 c CO2 CO2 + alltn c Allantoin  (cytosol)

697. alltn c+h2o c→alltt c+h c, EC 3.5.2.5
   alltn c Allantoin + h2o c H2O H2O -> h c H+ + alltt c Allantoate  (cytosol)
   Genes: WP_014621598

698. alltt c+h2o c⇌urdglyc c+urea c, EC 3.5.3.4
   alltt c Allantoate + h2o c H2O H2O <-> urdglyc c (-)-Ureidoglycolate + urea c Urea CH4N2O  (cytosol)

699. gdp c+grxrd c→dgdp c+grxox c+h2o c
   gdp c GDP C10H12N5O11P2 + grxrd c Glutaredoxin (reduced) -> dgdp c DGDP C10H12N5O10P2 + grxox c Glutaredoxin (oxidized) + h2o c H2O H2O  (cytosol)

700. glyc2p c+h2o c→glyc c+pi c, EC 3.1.3.19
   glyc2p c Glycerol 2-phosphate + h2o c H2O H2O -> pi c Phosphate + glyc c Glycerol  (cytosol)
   Genes: WP_011681130

701. anhgm4p p+h2o p→ala D p+anhgm3p p
   h2o p H2O H2O + anhgm4p p N-Acetyl-D-glucosamine(anhydrous)N-Acetylmuramyl-tetrapeptide -> ala D p D-Alanine + anhgm3p p N-Acetyl-D-glucosamine(anhydrous)N-Acetylmuramyl-tripeptide  (periplasm)

702. atp c+cytd c→adp c+cmp c+h c, EC 2.7.1.48, 2.7.1.213
   cytd c Cytidine + atp c ATP C10H12N5O13P3 -> adp c ADP C10H12N5O10P2 + h c H+ + cmp c CMP C9H12N3O8P  (cytosol)
   Genes: WP_002946476

703. 2.0fecrm c+fmnh2 c→2.0fe2 c+2.0fecrm un c+fmn c+2.0h c
   2 fecrm c Ferrichrome + fmnh2 c Reduced FMN -> 2 h c H+ + 2 fecrm un c Ferrichrome minus Fe(III) + fmn c FMN C17H19N4O9P + 2 fe2 c Fe2+ mitochondria  (cytosol)

704. 2.0cpgn c+fmnh2 c→2.0cpgn un c+2.0fe2 c+fmn c+2.0h c
   fmnh2 c Reduced FMN + 2 cpgn c Coprogen -> 2 h c H+ + fmn c FMN C17H19N4O9P + 2 fe2 c Fe2+ mitochondria + 2 cpgn un c Coprogen unloaded (no Fe(III))  (cytosol)

705. aact c+h2o c+o2 c→h2o2 c+mthgxl c+nh4 c, EC 1.4.3.4, 1.4.3.6, 1.4.3.21
   aact c Aminoacetone + h2o c H2O H2O + o2 c O2 O2 -> mthgxl c Methylglyoxal + h2o2 c Hydrogen peroxide + nh4 c Ammonium  (cytosol)

706. h2o c+mthgxl c→h c+lac D c, EC 4.2.1.130
   mthgxl c Methylglyoxal + h2o c H2O H2O -> h c H+ + lac D c D-Lactate  (cytosol)

707. 3hocoa c⇌h2o c+oc2coa c, EC 4.2.1.17, 4.2.1.74
   3hocoa c (S)-3-Hydroxyoctanoyl-CoA <-> oc2coa c Trans-Oct-2-enoyl-CoA + h2o c H2O H2O  (cytosol)
   Genes: WP_002949770

708. 23dhmp c→h2o c+2o3mpt c
   23dhmp c (R)-2,3-Dihydroxy-3-methylpentanoate -> h2o c H2O H2O + 2o3mpt c R 2 Oxo 3 methylpentanoate C6H9O3  (cytosol)
   Genes: WP_011226435

709. mmcoa R c⇌mmcoa S c, EC 5.1.99.1
   mmcoa R c (R)-Methylmalonyl-CoA <-> mmcoa S c (S)-Methylmalonyl-CoA  (cytosol)

710. athr L c→acald c+gly c
   athr L c L-Allo-threonine -> acald c Acetaldehyde + gly c Glycine  (cytosol)
   Genes: WP_014621428 or WP_014621426

711. h2o p+murein5px3p p→murein5p3p p
   murein5px3p p Two disacharide linked murein units, pentapeptide corsslinked tripeptide (A2pm->A2pm) (middle of chain) + h2o p H2O H2O -> murein5p3p p Two linked disacharide pentapeptide and tripeptide murein units (uncrosslinked, middle of chain)  (periplasm)

712. camp c+h2o c→amp c+h c, EC 3.1.4.53, 3.1.4.17
   h2o c H2O H2O + camp c CAMP C10H11N5O6P -> amp c AMP C10H12N5O7P + h c H+  (cytosol)

713. 2.0feenter c+fmnh2 c→2.0enter c+2.0fe2 c+fmn c+2.0h c
   2 feenter c Fe-enterobactin + fmnh2 c Reduced FMN -> 2 h c H+ + fmn c FMN C17H19N4O9P + 2 enter c Enterochelin + 2 fe2 c Fe2+ mitochondria  (cytosol)

714. 2oph c+0.5o2 c→2ohph c
   2oph c 2-Octaprenylphenol + 0.5 o2 c O2 O2 -> 2ohph c 2-Octaprenyl-6-hydroxyphenol  (cytosol)
   Genes: WP_014621608

715. arab D c⇌rbl D c, EC 5.3.1.3
   arab D c D Arabinose C5H10O5 <-> rbl D c D-Ribulose  (cytosol)

716. h2o c+ptth c→pnto R c+cysam c, EC 3.5.1.92
   ptth c Pantetheine + h2o c H2O H2O -> cysam c Cysteamine C2H8NS + pnto R c (R)-Pantothenate  (cytosol)
   Genes: WP_014621327 or WP_011681671

717. atp c+pnto R c→4ppan c+adp c+h c, EC 2.7.1.33
   pnto R c (R)-Pantothenate + atp c ATP C10H12N5O13P3 -> adp c ADP C10H12N5O10P2 + h c H+ + 4ppan c D-4'-Phosphopantothenate  (cytosol)
   Genes: WP_002950487

718. 2.0fe3hox c+rbflvrd c→2.0fe2 c+2.0fe3hox un c+2.0h c+ribflv c
   rbflvrd c Reduced riboflavin + 2 fe3hox c Fe(III)hydroxamate -> 2 h c H+ + ribflv c Riboflavin C17H20N4O6 + 2 fe2 c Fe2+ mitochondria + 2 fe3hox un c Fe(III)hydoxamate, unloaded  (cytosol)

719. h2o c+3hibutcoa c→coa c+h c+3hmp c, EC 3.1.2.4
   3hibutcoa c (S)-3-Hydroxyisobutyryl-CoA + h2o c H2O H2O -> h c H+ + 3hmp c 3-Hydroxy-2-methylpropanoate + coa c Coenzyme A  (cytosol)
   Genes: WP_002949770

720. atp c+lipoate c→lipoamp c+ppi c, EC 6.3.1.20, 2.7.7.63
   lipoate c Lipoate + atp c ATP C10H12N5O13P3 -> ppi c Diphosphate + lipoamp c Lipoyl-AMP  (cytosol)
   Genes: WP_014621575

721. lipoamp c→amp c+lipopb c
   lipoamp c Lipoyl-AMP -> amp c AMP C10H12N5O7P + lipopb c Lipoate (protein bound)  (cytosol)
   Genes: WP_014621575

722. murein5p5p p⇌2.0peptido ST p
   murein5p5p p Two linked disacharide pentapeptide murein units (uncrosslinked, middle of chain) <-> 2 peptido_ST_p_Membrane murein mixture  (periplasm)

723. 14glucan c→malthx c
   14glucan c 1,4-alpha-D-glucan -> malthx c Maltohexaose  (cytosol)
   Genes: WP_011681482

724. 14.012dgr140 p+76.012dgr160 p+4.012dgr161 p+2.012dgr180 p+3.012dgr181 p⇌2.012dgr2 ST p
   76 12dgr160 p 1,2-Diacyl-sn-glycerol (dihexadecanoyl, n-C16:0) + 3 12dgr181 p 1,2-Diacyl-sn-glycerol (dioctadec-11-enoyl, n-C18:1) + 14 12dgr140 p 1,2-Diacyl-sn-glycerol (ditetradecanoyl, n-C14:0) + 4 12dgr161 p 1,2-Diacyl-sn-glycerol (dihexadec-9-enoyl, n-C16:1) + 2 12dgr180 p 1,2-Diacyl-sn-glycerol (dioctadecanoyl, n-C18:0) <-> 2 12dgr2_ST_p_Membrane 1,2-diacylglycerol mixture  (periplasm)

725. 3htdcoa c⇌h2o c+td2coa c, EC 4.2.1.17, 4.2.1.74
   3htdcoa c (S)-3-Hydroxytetradecanoyl-CoA <-> td2coa c Trans-Tetradec-2-enoyl-CoA + h2o c H2O H2O  (cytosol)
   Genes: WP_002949770

726. 7.0ipdp c+tcggrpp c→7.0ppi c+dtpcudcpp c
   7 ipdp c Isopentenyl diphosphate + tcggrpp c Trans trans cis Geranylgeranyl pyrophosphate C20H33O7P2 -> 7 ppi c Diphosphate + dtpcudcpp c Di trans poly cis Undecaprenyl diphosphate C55H89O7P2  (cytosol)
   Genes: WP_002949314

727. LptA p+enlipidA p→enlipidA LptA p
   LptA_p_Periplasmic lipid A binding protein + enlipidA p 1' Phosphoethanolamin lipidIVa C70H132N3O26P3 -> enlipidA LptA p 1' Phosphoethanolamin lipidIVa C70H132N3O26P3  (periplasm)

728. 23dhmb c→3mob c+h2o c, EC 4.2.1.9
   23dhmb c (R)-2,3-Dihydroxy-3-methylbutanoate -> 3mob c 3-Methyl-2-oxobutanoate + h2o c H2O H2O  (cytosol)
   Genes: WP_011226435

729. atp c+app c→adp c+applp c
   app c R-1-Amino-2-propanol + atp c ATP C10H12N5O13P3 -> adp c ADP C10H12N5O10P2 + applp c D-1-Aminopropan-2-ol O-phosphate  (cytosol)

730. amp c+gtp c⇌adp c+gdp c, EC 2.7.4.4, 2.7.4.10
   amp c AMP C10H12N5O7P + gtp c GTP C10H12N5O14P3 <-> adp c ADP C10H12N5O10P2 + gdp c GDP C10H12N5O11P2  (cytosol)
   Genes: WP_002952136

731. atp c+hom L c→adp c+h c+phom c, EC 2.7.1.39
   hom L c L-Homoserine + atp c ATP C10H12N5O13P3 -> adp c ADP C10H12N5O10P2 + h c H+ + phom c O-Phospho-L-homoserine  (cytosol)
   Genes: WP_011680830

732. h2o c+phom c→pi c+thr L c, EC 4.2.3.1
   phom c O-Phospho-L-homoserine + h2o c H2O H2O -> pi c Phosphate + thr L c L-Threonine  (cytosol)
   Genes: WP_014622015

733. thr L c→acald c+gly c, EC 4.1.2.5, 4.1.2.48
   thr L c L-Threonine -> acald c Acetaldehyde + gly c Glycine  (cytosol)
   Genes: WP_014621428 or WP_014621426

734. atp c+thr L c+trnathr c→amp c+ppi c+thrtrna c, EC 6.1.1.3
   thr L c L-Threonine + atp c ATP C10H12N5O13P3 + trnathr c TRNA(Thr) -> amp c AMP C10H12N5O7P + ppi c Diphosphate + thrtrna c L-Threonyl-tRNA(Thr)  (cytosol)
   Genes: WP_002950123

735. thr L c→2obut c+nh4 c, EC 4.3.1.19
   thr L c L-Threonine -> 2obut c 2-Oxobutanoate + nh4 c Ammonium  (cytosol)
   Genes: WP_002949243

736. 2.0arbtn fe3 c+fmnh2 c→2.0arbtn c+2.0fe2 c+fmn c+2.0h c
   2 arbtn fe3 c Aerobactin + fmnh2 c Reduced FMN -> 2 h c H+ + fmn c FMN C17H19N4O9P + 2 arbtn c Aerobactin minus Fe3 + 2 fe2 c Fe2+ mitochondria  (cytosol)

737. h2o c+salcn6p c→g6p c+2hxmp c, EC 3.2.1.86
   salcn6p c Salicin 6-phosphate + h2o c H2O H2O -> 2hxmp c 2 Hydroxymethyl phenol C7H8O2 + g6p c D-Glucose 6-phosphate  (cytosol)
   Genes: WP_167316235

738. 14.0pe140 p+76.0pe160 p+4.0pe161 p+2.0pe180 p+3.0pe181 p⇌2.0pe2 ST p
   2 pe180 p Phosphatidylethanolamine (dioctadecanoyl, n-C18:0) + 14 pe140 p Phosphatidylethanolamine (ditetradecanoyl, n-C14:0) + 76 pe160 p Phosphatidylethanolamine (dihexadecanoyl, n-C16:0) + 3 pe181 p Phosphatidylethanolamine (dioctadec-11-enoyl, n-C18:1) + 4 pe161 p Phosphatidylethanolamine (dihexadec-9enoyl, n-C16:1) <-> 2 pe2_ST_p_Membrane phosphatidylethanolamine mixture  (periplasm)

739. atp c+2ins c→adp c+dhap c+2.0h c+msa c
   2ins c 2-Inosose + atp c ATP C10H12N5O13P3 -> adp c ADP C10H12N5O10P2 + 2 h c H+ + dhap c Dihydroxyacetone phosphate + msa c Malonate semialdehyde  (cytosol)

740. 5mta c+h2o c→5mtr c+ade c, EC 3.2.2.16, 3.2.2.9
   h2o c H2O H2O + 5mta c 5-Methylthioadenosine -> ade c Adenine + 5mtr c 5-Methylthio-D-ribose  (cytosol)
   Genes: WP_014621328

741. 5mtr c+atp c→adp c+h c+5mdr1p c, EC 2.7.1.100
   5mtr c 5-Methylthio-D-ribose + atp c ATP C10H12N5O13P3 -> adp c ADP C10H12N5O10P2 + h c H+ + 5mdr1p c 5-Methylthio-5-deoxy-D-ribose 1-phosphate  (cytosol)

742. 5mdr1p c⇌5mdru1p c, EC 5.3.1.23
   5mdr1p c 5-Methylthio-5-deoxy-D-ribose 1-phosphate <-> 5mdru1p c 5-Methylthio-5-deoxy-D-ribulose 1-phosphate  (cytosol)

743. 5mdru1p c→h2o c+dkmpp c, EC 4.2.1.109
   5mdru1p c 5-Methylthio-5-deoxy-D-ribulose 1-phosphate -> dkmpp c 2,3-diketo-5-methylthio-1-phosphopentane + h2o c H2O H2O  (cytosol)

744. h2o c+o2 c+dkmpp c→for c+2.0h c+pi c+2kmb c
   dkmpp c 2,3-diketo-5-methylthio-1-phosphopentane + h2o c H2O H2O + o2 c O2 O2 -> pi c Phosphate + for c Formate + 2 h c H+ + 2kmb c 2-keto-4-methylthiobutyrate  (cytosol)

745. 3hhcoa c⇌h2o c+hx2coa c, EC 4.2.1.17, 4.2.1.74
   3hhcoa c (S)-3-Hydroxyhexanoyl-CoA <-> hx2coa c Trans-Hex-2-enoyl-CoA + h2o c H2O H2O  (cytosol)
   Genes: WP_002949770

746. h2o p+murein5px4p p→alaala p+murein3px4p p, EC 3.4.17.13
   murein5px4p p Two disacharide linked murein units, pentapeptide crosslinked tetrapeptide (A2pm->D-ala) (middle of chain) + h2o p H2O H2O -> alaala p D-Alanyl-D-alanine + murein3px4p p Two disacharide linked murein units, tripeptide crosslinked tetrapeptide (A2pm->D-ala) (middle of chain)  (periplasm)

747. etha c→acald c+nh4 c, EC 4.3.1.7
   etha c Ethanolamine -> acald c Acetaldehyde + nh4 c Ammonium  (cytosol)

748. gln L p+h2o p→glu L p+nh4 p, EC 1.4.1.13, 1.4.7.1, 6.3.5.2, 6.3.5.5, 6.3.5.4, 3.5.1.38, 3.5.1.2, 4.3.3.6, 6.3.4.2
   gln L p L-Glutamine + h2o p H2O H2O -> nh4 p Ammonium + glu L p L-Glutamate  (periplasm)
   Genes: WP_041829159

749. dhor S c+o2 c→h2o2 c+orot c, EC 1.3.99.11
   dhor S c (S)-Dihydroorotate + o2 c O2 O2 -> h2o2 c Hydrogen peroxide + orot c Orotate C5H3N2O4  (cytosol)
   Genes: WP_014608411 and WP_014621544 and WP_002952956

750. atp c+fpram c→adp c+air c+2.0h c+pi c, EC 6.3.3.1
   fpram c 2-(Formamido)-N1-(5-phospho-D-ribosyl)acetamidine + atp c ATP C10H12N5O13P3 -> pi c Phosphate + adp c ADP C10H12N5O10P2 + 2 h c H+ + air c 5-amino-1-(5-phospho-D-ribosyl)imidazole  (cytosol)
   Genes: WP_011680592

751. air c+atp c+co2 c+h2o c→5aizc c+adp c+2.0h c+pi c
   co2 c CO2 CO2 + air c 5-amino-1-(5-phospho-D-ribosyl)imidazole + atp c ATP C10H12N5O13P3 + h2o c H2O H2O -> pi c Phosphate + adp c ADP C10H12N5O10P2 + 2 h c H+ + 5aizc c 5-amino-1-(5-phospho-D-ribosyl)imidazole-4-carboxylate  (cytosol)
   Genes: WP_011225271 and WP_002948169

752. 5aizc c⇌5caiz c, EC 5.4.99.18
   5aizc c 5-amino-1-(5-phospho-D-ribosyl)imidazole-4-carboxylate <-> 5caiz c 5-phosphoribosyl-5-carboxyaminoimidazole  (cytosol)
   Genes: WP_002948169

753. atp c+gtp c→amp c+gdptp c+h c, EC 2.7.6.5
   atp c ATP C10H12N5O13P3 + gtp c GTP C10H12N5O14P3 -> amp c AMP C10H12N5O7P + gdptp c Guanosine 3'-diphosphate 5'-triphosphate + h c H+  (cytosol)
   Genes: WP_014621082

754. gdptp c+h2o c→gtp c+ppi c, EC 3.1.7.2
   gdptp c Guanosine 3'-diphosphate 5'-triphosphate + h2o c H2O H2O -> ppi c Diphosphate + gtp c GTP C10H12N5O14P3  (cytosol)
   Genes: WP_014621082

755. sbzcoa c→coa c+dhna c, EC 4.1.3.36
   sbzcoa c O-Succinylbenzoyl-CoA -> dhna c 1,4-Dihydroxy-2-naphthoate + coa c Coenzyme A  (cytosol)
   Genes: WP_002949770

756. adphep DD c→adphep LD c, EC 5.1.3.20
   adphep DD c ADP-D-glycero-D-manno-heptose -> adphep LD c ADP-L-glycero-D-manno-heptose  (cytosol)
   Genes: WP_014621668

757. gtp c→35cgmp c+ppi c, EC 4.6.1.2, 4.6.1.1
   gtp c GTP C10H12N5O14P3 -> ppi c Diphosphate + 35cgmp c 3',5'-Cyclic GMP  (cytosol)

758. h2o c+frmd c→for c+nh4 c, EC 3.5.1.49
   frmd c Formamide + h2o c H2O H2O -> for c Formate + nh4 c Ammonium  (cytosol)

759. atp c+phe L c+trnaphe c→amp c+phetrna c+ppi c, EC 6.1.1.20
   trnaphe c TRNA(Phe) + phe L c L-Phenylalanine + atp c ATP C10H12N5O13P3 -> amp c AMP C10H12N5O7P + phetrna c L-Phenylalanyl-tRNA(Phe) + ppi c Diphosphate  (cytosol)
   Genes: WP_011681314 and WP_041829150

760. gal bD p→gal p, EC 5.1.3.3
   gal bD p Beta D-Galactose -> gal p D-Galactose  (periplasm)
   Genes: WP_011226269

761. 2400.0cdpglyc c+d12dg BS c→2400.0cmp c+2400.0h c+lipo4 24 BS c
   2400 cdpglyc c CDPglycerol C12H19N3O13P2 + d12dg BS c Diglucosyl 1 2 diacylglycerol C4636H8672O1500 -> 2400 h c H+ + 2400 cmp c CMP C9H12N3O8P + lipo4 24 BS c Lipoteichoic acid n24 linked unsubstituted C11836H23072O13500P2400  (cytosol)

762. atp c+gdp c→amp c+h c+ppgpp c, EC 2.7.6.5
   gdp c GDP C10H12N5O11P2 + atp c ATP C10H12N5O13P3 -> amp c AMP C10H12N5O7P + ppgpp c Guanosine 3',5'-bis(diphosphate) + h c H+  (cytosol)
   Genes: WP_014621082

763. h2o c+ppgpp c→gdp c+ppi c, EC 3.1.7.2
   ppgpp c Guanosine 3',5'-bis(diphosphate) + h2o c H2O H2O -> gdp c GDP C10H12N5O11P2 + ppi c Diphosphate  (cytosol)
   Genes: WP_014621082

764. 2.0cpgn c+rbflvrd c→2.0cpgn un c+2.0fe2 c+2.0h c+ribflv c
   rbflvrd c Reduced riboflavin + 2 cpgn c Coprogen -> 2 h c H+ + ribflv c Riboflavin C17H20N4O6 + 2 fe2 c Fe2+ mitochondria + 2 cpgn un c Coprogen unloaded (no Fe(III))  (cytosol)

765. h2o e+nmn e→pi e+rnam e, EC 3.1.3.5
   nmn e NMN C11H14N2O8P + h2o e H2O H2O -> pi e Phosphate + rnam e N Ribosylnicotinamide C11H15N2O5  (extracellular space)
   Genes: WP_014621463

766. h2o p+murein5px3p p→alaala p+murein3px3p p, EC 3.4.17.13
   murein5px3p p Two disacharide linked murein units, pentapeptide corsslinked tripeptide (A2pm->A2pm) (middle of chain) + h2o p H2O H2O -> alaala p D-Alanyl-D-alanine + murein3px3p p Two disacharide linked murein units, tripeptide crosslinked tripeptide (A2pm->A2pm) (middle of chain)  (periplasm)

767. h2o p+murein3px3p p→murein3p3p p
   murein3px3p p Two disacharide linked murein units, tripeptide crosslinked tripeptide (A2pm->A2pm) (middle of chain) + h2o p H2O H2O -> murein3p3p p Two linked disacharide tripeptide murein units (uncrosslinked, middle of chain)  (periplasm)

768. 3hddcoa c⇌h2o c+trans dd2coa c, EC 4.2.1.17, 4.2.1.74
   3hddcoa c (S)-3-Hydroxydodecanoyl-CoA <-> trans dd2coa c Trans Dodec 2 enoyl CoA C33H52N7O17P3S + h2o c H2O H2O  (cytosol)
   Genes: WP_002949770

769. h2o e+mbdg e→glc D e+meoh e, EC 3.2.1.21
   mbdg_e_Beta Methylglucoside C7H14O6 + h2o e H2O H2O -> meoh e Methanol + glc D e D-Glucose  (extracellular space)
   Genes: WP_167316235

770. 2.0feenter c+rbflvrd c→2.0enter c+2.0fe2 c+2.0h c+ribflv c
   2 feenter c Fe-enterobactin + rbflvrd c Reduced riboflavin -> 2 h c H+ + 2 enter c Enterochelin + ribflv c Riboflavin C17H20N4O6 + 2 fe2 c Fe2+ mitochondria  (cytosol)

771. clpn140 p+h2o p→h p+pa140 p+pg140 p
   clpn140 p Cardiolipin (tetratetradecanoyl, n-C14:0) + h2o p H2O H2O -> pa140 p 1,2-ditetradecanoyl-sn-glycerol 3-phosphate + pg140 p Phosphatidylglycerol (ditetradecanoyl, n-C14:0) + h p H+  (periplasm)

772. 14.0pa140 p+76.0pa160 p+4.0pa161 p+2.0pa180 p+3.0pa181 p⇌2.0pa2 ST p
   2 pa180 p 1,2-dioctadecanoyl-sn-glycerol 3-phosphate + 14 pa140 p 1,2-ditetradecanoyl-sn-glycerol 3-phosphate + 4 pa161 p 1,2-dihexadec-9-enoyl-sn-glycerol 3-phosphate + 3 pa181 p 1,2-dioctadec-11-enoyl-sn-glycerol 3-phosphate + 76 pa160 p 1,2-dihexadecanoyl-sn-glycerol 3-phosphate <-> 2 pa2_ST_p_Membrane phosphatidate mixture  (periplasm)

773. 2.0pg140 p⇌clpn140 p+glyc p
   2 pg140 p Phosphatidylglycerol (ditetradecanoyl, n-C14:0) <-> clpn140 p Cardiolipin (tetratetradecanoyl, n-C14:0) + glyc p Glycerol  (periplasm)
   Genes: WP_197535125

774. 14.0clpn140 p+76.0clpn160 p+4.0clpn161 p+2.0clpn180 p+3.0clpn181 p⇌2.0clpn2 ST p
   3 clpn181 p Cardiolipin (tetraoctadec-11-enoyl, n-C18:1) + 76 clpn160 p Cardiolipin (tetrahexadecanoyl, n-C16:0) + 2 clpn180 p Cardiolipin (tetraoctadecanoyl, n-C18:0) + 14 clpn140 p Cardiolipin (tetratetradecanoyl, n-C14:0) + 4 clpn161 p Cardiolipin (tetrahexadec-9-enoyl, n-C16:1) <-> 2 clpn2_ST_p_Membrane cardiolipin mixture  (periplasm)

775. 2.0pg161 p⇌clpn161 p+glyc p
   2 pg161 p Phosphatidylglycerol (dihexadec-9-enoyl, n-C16:1) <-> glyc p Glycerol + clpn161 p Cardiolipin (tetrahexadec-9-enoyl, n-C16:1)  (periplasm)
   Genes: WP_197535125

776. clpn161 p+h2o p→h p+pa161 p+pg161 p
   h2o p H2O H2O + clpn161 p Cardiolipin (tetrahexadec-9-enoyl, n-C16:1) -> pg161 p Phosphatidylglycerol (dihexadec-9-enoyl, n-C16:1) + pa161 p 1,2-dihexadec-9-enoyl-sn-glycerol 3-phosphate + h p H+  (periplasm)

777. 14.0pg140 p+76.0pg160 p+4.0pg161 p+2.0pg180 p+3.0pg181 p⇌2.0pg2 ST p
   4 pg161 p Phosphatidylglycerol (dihexadec-9-enoyl, n-C16:1) + 76 pg160 p Phosphatidylglycerol (dihexadecanoyl, n-C16:0) + 3 pg181 p Phosphatidylglycerol (dioctadec-11-enoyl, n-C18:1) + 14 pg140 p Phosphatidylglycerol (ditetradecanoyl, n-C14:0) + 2 pg180 p Phosphatidylglycerol (dioctadecanoyl, n-C18:0) <-> 2 pg2_ST_p_Membrane phosphatidylglycerol mixture  (periplasm)

778. 2.0pg180 p⇌clpn180 p+glyc p
   2 pg180 p Phosphatidylglycerol (dioctadecanoyl, n-C18:0) <-> clpn180 p Cardiolipin (tetraoctadecanoyl, n-C18:0) + glyc p Glycerol  (periplasm)
   Genes: WP_197535125

779. clpn180 p+h2o p→h p+pa180 p+pg180 p
   clpn180 p Cardiolipin (tetraoctadecanoyl, n-C18:0) + h2o p H2O H2O -> pa180 p 1,2-dioctadecanoyl-sn-glycerol 3-phosphate + h p H+ + pg180 p Phosphatidylglycerol (dioctadecanoyl, n-C18:0)  (periplasm)

780. 2.0pg181 p⇌clpn181 p+glyc p
   2 pg181 p Phosphatidylglycerol (dioctadec-11-enoyl, n-C18:1) <-> clpn181 p Cardiolipin (tetraoctadec-11-enoyl, n-C18:1) + glyc p Glycerol  (periplasm)
   Genes: WP_197535125

781. clpn181 p+h2o p→h p+pa181 p+pg181 p
   clpn181 p Cardiolipin (tetraoctadec-11-enoyl, n-C18:1) + h2o p H2O H2O -> pg181 p Phosphatidylglycerol (dioctadec-11-enoyl, n-C18:1) + pa181 p 1,2-dioctadec-11-enoyl-sn-glycerol 3-phosphate + h p H+  (periplasm)

782. 2.0pg120 p⇌clpn120 p+glyc p
   2 pg120 p Phosphatidylglycerol (didodecanoyl, n-C12:0) <-> clpn120 p Cardiolipin (tetradodecanoyl, n-C12:0) + glyc p Glycerol  (periplasm)
   Genes: WP_197535125

783. clpn120 p+h2o p→h p+pa120 p+pg120 p
   h2o p H2O H2O + clpn120 p Cardiolipin (tetradodecanoyl, n-C12:0) -> pa120 p 1,2-didodecanoyl-sn-glycerol 3-phosphate + h p H+ + pg120 p Phosphatidylglycerol (didodecanoyl, n-C12:0)  (periplasm)

784. 2.0pg160 p⇌clpn160 p+glyc p
   2 pg160 p Phosphatidylglycerol (dihexadecanoyl, n-C16:0) <-> clpn160 p Cardiolipin (tetrahexadecanoyl, n-C16:0) + glyc p Glycerol  (periplasm)
   Genes: WP_197535125

785. clpn160 p+h2o p→h p+pa160 p+pg160 p
   clpn160 p Cardiolipin (tetrahexadecanoyl, n-C16:0) + h2o p H2O H2O -> pg160 p Phosphatidylglycerol (dihexadecanoyl, n-C16:0) + h p H+ + pa160 p 1,2-dihexadecanoyl-sn-glycerol 3-phosphate  (periplasm)

786. 2.0pg141 p⇌clpn141 p+glyc p
   2 pg141 p Phosphatidylglycerol (ditetradec-7-enoyl, n-C14:1) <-> clpn141 p Cardiolipin (tetratetradec-7-enoyl, n-C14:1) + glyc p Glycerol  (periplasm)
   Genes: WP_197535125

787. clpn141 p+h2o p→h p+pa141 p+pg141 p
   h2o p H2O H2O + clpn141 p Cardiolipin (tetratetradec-7-enoyl, n-C14:1) -> pa141 p 1,2-ditetradec-7-enoyl-sn-glycerol 3-phosphate + h p H+ + pg141 p Phosphatidylglycerol (ditetradec-7-enoyl, n-C14:1)  (periplasm)

788. h2o c+pap c→amp c+pi c, EC 3.1.3.97, 3.1.3.7
   pap c Adenosine 3',5'-bisphosphate + h2o c H2O H2O -> amp c AMP C10H12N5O7P + pi c Phosphate  (cytosol)

789. h2o c+0.01pglyp BS c→pi c+0.01pgly BS c
   0.01 pglyp BS c Phosphatidylglycerophosphate B subtilis C3736H7172O1300P200 + h2o c H2O H2O -> pi c Phosphate + 0.01 pgly BS c Phosphatidylglycerol B subtils C3736H7272O1000P100  (cytosol)

790. 0.02pgly BS c→glyc c+0.01cdlp BS c
   0.02 pgly BS c Phosphatidylglycerol B subtils C3736H7272O1000P100 -> glyc c Glycerol + 0.01 cdlp BS c Cardiolipin B subtilis C7172H13744O1700P200  (cytosol)
   Genes: WP_197535125

791. atp c+tag6p D c→adp c+h c+tagdp D c, EC 2.7.1.11, 2.7.1.144, 2.7.1.56
   atp c ATP C10H12N5O13P3 + tag6p D c D-Tagatose 6-phosphate -> adp c ADP C10H12N5O10P2 + h c H+ + tagdp D c D-Tagatose 1,6-biphosphate  (cytosol)
   Genes: WP_011681243 or WP_014608013

792. h2o c+0.0112dag3p BS c→pi c+0.0112dgr BS c
   0.01 12dag3p BS c 1 2 diacyl sn glycerol 3 phosphate C3436H6572O800P100 + h2o c H2O H2O -> pi c Phosphate + 0.01 12dgr BS c 1 2 diacylglycerol C3436H6672O500  (cytosol)

793. atp c+0.0112dgr BS c→adp c+h c+0.0112dag3p BS c
   atp c ATP C10H12N5O13P3 + 0.01 12dgr BS c 1 2 diacylglycerol C3436H6672O500 -> adp c ADP C10H12N5O10P2 + h c H+ + 0.01 12dag3p BS c 1 2 diacyl sn glycerol 3 phosphate C3436H6572O800P100  (cytosol)
   Genes: WP_011227008